Nucleotide metabolism - Helobdella robusta
KEGG pathway hro01232
Organism: Helobdella robusta (Eukaryotes > Animals > other Protostomes > Annelids)
Genes are placed on KEGG's reference pathway by orthology. The organism may not use every step.
Class: Pathway map

Deoxyribonucleotide biosynthesis, ADP/GDP/CDP/UDP => dATP/dGTP/dCTP/dUTP (module M00053, complete in this genome)
Step 1: ADP => dADP. dADP + Thioredoxin disulfide + H2O <=> Thioredoxin + ADP (R02017, EC 1.17.4.1). Catalysed by ribonucleoside-diphosphate reductase subunit M1: HELRODRAFT_106206, HELRODRAFT_185290, HELRODRAFT_93558; ribonucleoside-diphosphate reductase subunit M2: HELRODRAFT_154313.
Step 2: dADP <=> dATP. ATP + dADP <=> ADP + dATP (R01137, EC 2.7.4.6). Catalysed by nucleoside-diphosphate kinase: HELRODRAFT_185803, HELRODRAFT_186833, HELRODRAFT_68567; adenylate/nucleoside-diphosphate kinase: HELRODRAFT_85518.
Step 3: New starting compound: GDP => dGDP. dGDP + Thioredoxin disulfide + H2O <=> GDP + Thioredoxin (R02019, EC 1.17.4.1). Catalysed by ribonucleoside-diphosphate reductase subunit M1: HELRODRAFT_106206, HELRODRAFT_185290, HELRODRAFT_93558; ribonucleoside-diphosphate reductase subunit M2: HELRODRAFT_154313.
Step 4: dGDP <=> dGTP. ATP + dGDP <=> ADP + dGTP (R01857, EC 2.7.4.6). Catalysed by nucleoside-diphosphate kinase: HELRODRAFT_185803, HELRODRAFT_186833, HELRODRAFT_68567; adenylate/nucleoside-diphosphate kinase: HELRODRAFT_85518.
Step 5: New starting compound: CDP => dCDP. dCDP + Thioredoxin disulfide + H2O <=> Thioredoxin + CDP (R02024, EC 1.17.4.1). Catalysed by ribonucleoside-diphosphate reductase subunit M1: HELRODRAFT_106206, HELRODRAFT_185290, HELRODRAFT_93558; ribonucleoside-diphosphate reductase subunit M2: HELRODRAFT_154313.
Step 6: dCDP <=> dCTP. ATP + dCDP <=> ADP + dCTP (R02326, EC 2.7.4.6). Catalysed by nucleoside-diphosphate kinase: HELRODRAFT_185803, HELRODRAFT_186833, HELRODRAFT_68567; adenylate/nucleoside-diphosphate kinase: HELRODRAFT_85518.
Step 7: New starting compound: UDP <=> dUDP. dUDP + Thioredoxin disulfide + H2O <=> Thioredoxin + UDP (R02018, EC 1.17.4.1). Catalysed by ribonucleoside-diphosphate reductase subunit M1: HELRODRAFT_106206, HELRODRAFT_185290, HELRODRAFT_93558; ribonucleoside-diphosphate reductase subunit M2: HELRODRAFT_154313.
Step 8: dUDP <=> dUTP. ATP + dUDP <=> ADP + dUTP (R02331, EC 2.7.4.6). Catalysed by nucleoside-diphosphate kinase: HELRODRAFT_185803, HELRODRAFT_186833, HELRODRAFT_68567; adenylate/nucleoside-diphosphate kinase: HELRODRAFT_85518.

Adenine ribonucleotide degradation, AMP => Urate (module M00958, complete in this genome)
Step 1: AMP => IMP. AMP + H2O <=> IMP + Ammonia (R00181, EC 3.5.4.6). Catalysed by AMP deaminase: HELRODRAFT_104268, HELRODRAFT_156594.
Step 2: IMP => Inosine. IMP + H2O <=> Inosine + Orthophosphate (R01126, EC 3.1.3.5). Catalysed by 5'-nucleotidase: HELRODRAFT_69219, HELRODRAFT_80178, HELRODRAFT_86766; 5'-nucleotidase: HELRODRAFT_75258, HELRODRAFT_75645, HELRODRAFT_90638.
Step 3: From the substrate of step 1: AMP => Adenosine. AMP + H2O <=> Adenosine + Orthophosphate (R00183, EC 3.1.3.5). Catalysed by 5'-nucleotidase: HELRODRAFT_69219, HELRODRAFT_80178, HELRODRAFT_86766; 5'-nucleotidase: HELRODRAFT_75258, HELRODRAFT_75645, HELRODRAFT_90638.
Step 4: Adenosine => Inosine. Adenosine + H2O <=> Inosine + Ammonia (R01560, EC 3.5.4.4). Catalysed by adenosine deaminase CECR1: HELRODRAFT_112911, HELRODRAFT_134508, HELRODRAFT_82370.
Step 5: Inosine <=> Hypoxanthine. Inosine + Orthophosphate <=> Hypoxanthine + alpha-D-Ribose 1-phosphate (R01863, EC 2.4.2.1). Catalysed by purine-nucleoside phosphorylase: HELRODRAFT_91460.
Step 6: Hypoxanthine => Xanthine. Hypoxanthine + NAD+ + H2O <=> Xanthine + NADH + H+ (R01768, EC 1.17.1.4). Catalysed by xanthine dehydrogenase/oxidase: HELRODRAFT_110470, HELRODRAFT_77403. Alternatively: Hypoxanthine + Oxygen + H2O <=> Xanthine + Hydrogen peroxide (R01769, EC 1.17.3.2). Catalysed by xanthine dehydrogenase/oxidase: HELRODRAFT_110470, HELRODRAFT_77403.
Step 7: Xanthine => Urate. Xanthine + NAD+ + H2O <=> Urate + NADH + H+ (R02103, EC 1.17.1.4). Catalysed by xanthine dehydrogenase/oxidase: HELRODRAFT_110470, HELRODRAFT_77403. Alternatively: Xanthine + H2O + Oxygen <=> Urate + Hydrogen peroxide (R02107, EC 1.17.3.2). Catalysed by xanthine dehydrogenase/oxidase: HELRODRAFT_110470, HELRODRAFT_77403.

Adenine ribonucleotide biosynthesis, IMP => ADP,ATP (module M00049, complete in this genome)
Step 1: IMP => N6-(1,2-Dicarboxyethyl)-AMP. GTP + IMP + L-Aspartate <=> GDP + Orthophosphate + N6-(1,2-Dicarboxyethyl)-AMP (R01135, EC 6.3.4.4). Catalysed by adenylosuccinate synthase: HELRODRAFT_93565.
Step 2: N6-(1,2-Dicarboxyethyl)-AMP => AMP. N6-(1,2-Dicarboxyethyl)-AMP <=> Fumarate + AMP (R01083, EC 4.3.2.2). Catalysed by adenylosuccinate lyase: HELRODRAFT_99625.
Step 3: AMP <=> ADP. ATP + AMP <=> 2 ADP (R00127, EC 2.7.4.3). Catalysed by adenylate kinase: HELRODRAFT_186024, HELRODRAFT_62268, HELRODRAFT_73261, HELRODRAFT_74350, HELRODRAFT_83308; adenylate kinase: HELRODRAFT_68926; adenylate/nucleoside-diphosphate kinase: HELRODRAFT_85518. Alternatively: Nucleoside triphosphate + AMP <=> NDP + ADP (R00333, EC 2.7.4.10). Catalysed by nucleoside-triphosphate--adenylate kinase: HELRODRAFT_114439.
Step 4: ADP <=> ATP. ATP + NDP <=> ADP + Nucleoside triphosphate (R00331, EC 2.7.4.6). Catalysed by nucleoside-diphosphate kinase: HELRODRAFT_185803, HELRODRAFT_186833, HELRODRAFT_68567; adenylate/nucleoside-diphosphate kinase: HELRODRAFT_85518.

Guanine ribonucleotide biosynthesis, IMP => GDP,GTP (module M00050, complete in this genome)
Step 1: IMP => Xanthosine 5'-phosphate. IMP + NAD+ + H2O <=> Xanthosine 5'-phosphate + NADH + H+ (R01130, EC 1.1.1.205). Catalysed by IMP dehydrogenase: HELRODRAFT_186209.
Step 2: Xanthosine 5'-phosphate => GMP. ATP + Xanthosine 5'-phosphate + Ammonia <=> AMP + Diphosphate + GMP (R01230, EC 6.3.5.2). Catalysed by GMP synthase (glutamine-hydrolysing): HELRODRAFT_185249. Alternatively: ATP + Xanthosine 5'-phosphate + L-Glutamine + H2O <=> AMP + Diphosphate + GMP + L-Glutamate (R01231, EC 6.3.5.2). Catalysed by GMP synthase (glutamine-hydrolysing): HELRODRAFT_185249.
Step 3: GMP <=> GDP. ATP + GMP <=> ADP + GDP (R00332, EC 2.7.4.8). Catalysed by guanylate kinase: HELRODRAFT_124649, HELRODRAFT_155295.
Step 4: GDP <=> GTP. ATP + GDP <=> ADP + GTP (R00330, EC 2.7.4.6). Catalysed by nucleoside-diphosphate kinase: HELRODRAFT_185803, HELRODRAFT_186833, HELRODRAFT_68567; adenylate/nucleoside-diphosphate kinase: HELRODRAFT_85518.

Pyrimidine ribonucleotide biosynthesis, UMP => UDP/UTP,CDP/CTP (module M00052, complete in this genome)
Step 1: UMP <=> UDP. ATP + UMP <=> ADP + UDP (R00158, EC 2.7.4.14). Catalysed by UMP-CMP kinase: HELRODRAFT_156457.
Step 2: UDP <=> UTP. ATP + UDP <=> ADP + UTP (R00156, EC 2.7.4.6). Catalysed by nucleoside-diphosphate kinase: HELRODRAFT_185803, HELRODRAFT_186833, HELRODRAFT_68567; adenylate/nucleoside-diphosphate kinase: HELRODRAFT_85518.
Step 3: UTP => CTP. ATP + UTP + Ammonia <=> ADP + Orthophosphate + CTP (R00571, EC 6.3.4.2). Catalysed by CTP synthase: HELRODRAFT_113471. Alternatively: ATP + UTP + L-Glutamine + H2O <=> ADP + Orthophosphate + CTP + L-Glutamate (R00573, EC 6.3.4.2). Catalysed by CTP synthase: HELRODRAFT_113471.
Step 4: CTP <=> CDP. ATP + CDP <=> ADP + CTP (R00570, EC 2.7.4.6). Catalysed by nucleoside-diphosphate kinase: HELRODRAFT_185803, HELRODRAFT_186833, HELRODRAFT_68567; adenylate/nucleoside-diphosphate kinase: HELRODRAFT_85518.

Pyrimidine deoxyribonucleotide biosynthesis, UDP => dTTP (module M00938, partly present)
Step 1: UDP <=> dUDP. Reaction R02018 (HELRODRAFT_106206, HELRODRAFT_185290, HELRODRAFT_93558, HELRODRAFT_154313), as in step 7 of module M00053.
Step 2: dUDP <=> dUTP. Reaction R02331 (HELRODRAFT_185803, HELRODRAFT_186833, HELRODRAFT_68567, HELRODRAFT_85518), as in step 8 of module M00053.
Step 3: dUTP => dUMP. dUTP + H2O <=> dUMP + Diphosphate (R02100, EC 3.6.1.23). Catalysed by dUTP diphosphatase: HELRODRAFT_68359.
Step 4: dUMP => dTMP. Reaction R02101 or R06613. No gene is listed for this step.
Step 5: dTMP => dTDP. ATP + dTMP <=> ADP + dTDP (R02094, EC 2.7.4.9). Catalysed by dTMP kinase: HELRODRAFT_87434.
Step 6: dTDP <=> dTTP. ATP + dTDP <=> ADP + dTTP (R02093, EC 2.7.4.6). Catalysed by nucleoside-diphosphate kinase: HELRODRAFT_185803, HELRODRAFT_186833, HELRODRAFT_68567; adenylate/nucleoside-diphosphate kinase: HELRODRAFT_85518.

Guanine ribonucleotide degradation, GMP => Urate (module M00959, partly present)
Step 1: GMP => Guanosine. GMP + H2O <=> Guanosine + Orthophosphate (R01227, EC 3.1.3.5). Catalysed by 5'-nucleotidase: HELRODRAFT_69219, HELRODRAFT_80178, HELRODRAFT_86766; 5'-nucleotidase: HELRODRAFT_75258, HELRODRAFT_75645, HELRODRAFT_90638.
Step 2: Guanosine <=> Guanine. Guanosine + Orthophosphate <=> Guanine + alpha-D-Ribose 1-phosphate (R02147, EC 2.4.2.1). Catalysed by purine-nucleoside phosphorylase: HELRODRAFT_91460.
Step 3: Guanine => Xanthine. Reaction R01676. No gene is listed for this step.
Step 4: Xanthine => Urate. Reaction R02103 (HELRODRAFT_110470, HELRODRAFT_77403), as in step 7 of module M00958. Alternatively: Reaction R02107 (HELRODRAFT_110470, HELRODRAFT_77403), as in step 7 of module M00958.

Further reactions
* Adenine <=> AMP. AMP + Diphosphate <=> Adenine + 5-Phospho-alpha-D-ribose 1-diphosphate (R00190, EC 2.4.2.7). Catalysed by adenine phosphoribosyltransferase: HELRODRAFT_89746.
* Hypoxanthine => IMP. IMP + Diphosphate <=> Hypoxanthine + 5-Phospho-alpha-D-ribose 1-diphosphate (R01132, EC 2.4.2.8). Catalysed by hypoxanthine phosphoribosyltransferase: HELRODRAFT_75660.
* GDP => GMP. GDP + H2O <=> GMP + Orthophosphate (R00328, EC 3.6.1.6). Catalysed by ectonucleoside triphosphate diphosphohydrolase 5/6: HELRODRAFT_133471; soluble calcium-activated nucleotidase 1: HELRODRAFT_69675, HELRODRAFT_77501.
* GMP => IMP. IMP + Ammonia + NADP+ <=> GMP + NADPH + H+ (R01134, EC 1.7.1.7). Catalysed by GMP reductase: HELRODRAFT_180856, HELRODRAFT_186261.
* dGMP => Deoxyguanosine. dGMP + H2O <=> Deoxyguanosine + Orthophosphate (R01968, EC 3.1.3.5, 3.1.3.89). Catalysed by 5'-nucleotidase: HELRODRAFT_69219, HELRODRAFT_80178, HELRODRAFT_86766; 5'-deoxynucleotidase: HELRODRAFT_70944; 5'-nucleotidase: HELRODRAFT_75258, HELRODRAFT_75645, HELRODRAFT_90638.
* Deoxyguanosine <=> Guanine. Deoxyguanosine + Orthophosphate <=> Guanine + 2-Deoxy-D-ribose 1-phosphate (R01969, EC 2.4.2.1). Catalysed by purine-nucleoside phosphorylase: HELRODRAFT_91460.
* Guanine => GMP. GMP + Diphosphate <=> Guanine + 5-Phospho-alpha-D-ribose 1-diphosphate (R01229, EC 2.4.2.8). Catalysed by hypoxanthine phosphoribosyltransferase: HELRODRAFT_75660.
* dGMP <=> dGDP. ATP + dGMP <=> ADP + dGDP (R02090, EC 2.7.4.8). Catalysed by guanylate kinase: HELRODRAFT_124649, HELRODRAFT_155295.
* UMP => Uridine. UMP + H2O <=> Uridine + Orthophosphate (R00963, EC 3.1.3.5). Catalysed by 5'-nucleotidase: HELRODRAFT_69219, HELRODRAFT_80178, HELRODRAFT_86766; 5'-nucleotidase: HELRODRAFT_75258, HELRODRAFT_75645, HELRODRAFT_90638.
* Uridine => UMP. ATP + Uridine <=> ADP + UMP (R00964, EC 2.7.1.48). Catalysed by uridine kinase: HELRODRAFT_188119, HELRODRAFT_68721.
* Uridine => UMP. GTP + Uridine <=> GDP + UMP (R00968, EC 2.7.1.48). Catalysed by uridine kinase: HELRODRAFT_188119, HELRODRAFT_68721.
* Uridine <=> Uracil. Uridine + Orthophosphate <=> Uracil + alpha-D-Ribose 1-phosphate (R01876, EC 2.4.2.3). Catalysed by uridine phosphorylase: HELRODRAFT_106532, HELRODRAFT_88580.
* CMP => Cytidine. CMP + H2O <=> Cytidine + Orthophosphate (R00511, EC 3.1.3.5, 3.1.3.91). Catalysed by 5'-nucleotidase: HELRODRAFT_69219, HELRODRAFT_80178, HELRODRAFT_86766; 5'-nucleotidase: HELRODRAFT_75258, HELRODRAFT_75645, HELRODRAFT_90638; 7-methylguanosine nucleotidase: HELRODRAFT_106717.
* Cytidine => CMP. ATP + Cytidine <=> ADP + CMP (R00513, EC 2.7.1.48). Catalysed by uridine kinase: HELRODRAFT_188119, HELRODRAFT_68721.
* CMP <=> CDP. ATP + CMP <=> ADP + CDP (R00512, EC 2.7.4.14). Catalysed by UMP-CMP kinase: HELRODRAFT_156457.
* Cytidine => CMP. GTP + Cytidine <=> GDP + CMP (R00517, EC 2.7.1.48). Catalysed by uridine kinase: HELRODRAFT_188119, HELRODRAFT_68721.
* Cytidine => Uridine. Cytidine + H2O <=> Uridine + Ammonia (R01878, EC 3.5.4.5). Catalysed by cytidine deaminase: HELRODRAFT_136695.
* dCMP => dUMP. dCMP + H2O <=> dUMP + Ammonia (R01663, EC 3.5.4.12). Catalysed by dCMP deaminase: HELRODRAFT_161627.
* dUMP => dUDP. ATP + dUMP <=> ADP + dUDP (R02098, EC 2.7.4.9). Catalysed by dTMP kinase: HELRODRAFT_87434.
* dUMP => Deoxyuridine. dUMP + H2O <=> Deoxyuridine + Orthophosphate (R02102, EC 3.1.3.5, 3.1.3.89). Catalysed by 5'-nucleotidase: HELRODRAFT_69219, HELRODRAFT_80178, HELRODRAFT_86766; 5'-deoxynucleotidase: HELRODRAFT_70944; 5'-nucleotidase: HELRODRAFT_75258, HELRODRAFT_75645, HELRODRAFT_90638.
* dCMP => Deoxycytidine. dCMP + H2O <=> Deoxycytidine + Orthophosphate (R01664, EC 3.1.3.5, 3.1.3.89). Catalysed by 5'-nucleotidase: HELRODRAFT_69219, HELRODRAFT_80178, HELRODRAFT_86766; 5'-deoxynucleotidase: HELRODRAFT_70944; 5'-nucleotidase: HELRODRAFT_75258, HELRODRAFT_75645, HELRODRAFT_90638.
* dCMP <=> dCDP. ATP + dCMP <=> ADP + dCDP (R01665, EC 2.7.4.14). Catalysed by UMP-CMP kinase: HELRODRAFT_156457.
* Deoxycytidine => Deoxyuridine. Deoxycytidine + H2O <=> Deoxyuridine + Ammonia (R02485, EC 3.5.4.5). Catalysed by cytidine deaminase: HELRODRAFT_136695.
* dTMP => Thymidine. dTMP + H2O <=> Thymidine + Orthophosphate (R01569, EC 3.1.3.5, 3.1.3.89). Catalysed by 5'-nucleotidase: HELRODRAFT_69219, HELRODRAFT_80178, HELRODRAFT_86766; 5'-deoxynucleotidase: HELRODRAFT_70944; 5'-nucleotidase: HELRODRAFT_75258, HELRODRAFT_75645, HELRODRAFT_90638.
* Adenosine <=> AMP. ATP + Adenosine <=> ADP + AMP (R00185, EC 2.7.1.20). Catalysed by adenosine kinase: HELRODRAFT_185207, HELRODRAFT_193631.
* Adenosine <=> Adenine. Adenosine + Orthophosphate <=> Adenine + alpha-D-Ribose 1-phosphate (R01561, EC 2.4.2.1). Catalysed by purine-nucleoside phosphorylase: HELRODRAFT_91460.
* Xanthine => Xanthosine 5'-phosphate. Xanthosine 5'-phosphate + Diphosphate <=> Xanthine + 5-Phospho-alpha-D-ribose 1-diphosphate (R02142, EC 2.4.2.8). Catalysed by hypoxanthine phosphoribosyltransferase: HELRODRAFT_75660.
* Xanthosine 5'-phosphate => Xanthosine. Xanthosine 5'-phosphate + H2O <=> Xanthosine + Orthophosphate (R02719, EC 3.1.3.5). Catalysed by 5'-nucleotidase: HELRODRAFT_69219, HELRODRAFT_80178, HELRODRAFT_86766; 5'-nucleotidase: HELRODRAFT_75258, HELRODRAFT_75645, HELRODRAFT_90638.
* Xanthosine <=> Xanthine. Xanthosine + Orthophosphate <=> Xanthine + alpha-D-Ribose 1-phosphate (R02297, EC 2.4.2.1). Catalysed by purine-nucleoside phosphorylase: HELRODRAFT_91460.
* ATP => ADP. ATP + H2O <=> ADP + Orthophosphate (R00086, EC 3.6.1.15). Catalysed by nucleoside-triphosphatase: HELRODRAFT_70657.
* XTP => Xanthosine 5'-phosphate. XTP + H2O <=> Xanthosine 5'-phosphate + Diphosphate (R02720, EC 3.6.1.66). Catalysed by XTP/dITP diphosphohydrolase: HELRODRAFT_185734.
* dIDP <=> dITP. ATP + dIDP <=> ADP + dITP (R03530, EC 2.7.4.6). Catalysed by nucleoside-diphosphate kinase: HELRODRAFT_185803, HELRODRAFT_186833, HELRODRAFT_68567; adenylate/nucleoside-diphosphate kinase: HELRODRAFT_85518.
* dITP => 2'-Deoxyinosine 5'-phosphate. dITP + H2O <=> 2'-Deoxyinosine 5'-phosphate + Diphosphate (R03531, EC 3.6.1.66). Catalysed by XTP/dITP diphosphohydrolase: HELRODRAFT_185734.
* 2'-Deoxyinosine 5'-phosphate => Deoxyinosine. 2'-Deoxyinosine 5'-phosphate + H2O <=> Deoxyinosine + Orthophosphate (R12958, EC 3.1.3.5, 3.1.3.89). Catalysed by 5'-nucleotidase: HELRODRAFT_69219, HELRODRAFT_80178, HELRODRAFT_86766; 5'-deoxynucleotidase: HELRODRAFT_70944; 5'-nucleotidase: HELRODRAFT_75258, HELRODRAFT_75645, HELRODRAFT_90638.
* Deoxyinosine <=> Hypoxanthine. Deoxyinosine + Orthophosphate <=> Hypoxanthine + 2-Deoxy-D-ribose 1-phosphate (R02748, EC 2.4.2.1). Catalysed by purine-nucleoside phosphorylase: HELRODRAFT_91460.
* dIDP => 2'-Deoxyinosine 5'-phosphate. dIDP + H2O <=> 2'-Deoxyinosine 5'-phosphate + Orthophosphate (R10235, EC 3.6.1.64). Catalysed by U8 snoRNA-decapping enzyme: HELRODRAFT_69527.
* IDP <=> ITP. ATP + IDP <=> ADP + ITP (R00722, EC 2.7.4.6). Catalysed by nucleoside-diphosphate kinase: HELRODRAFT_185803, HELRODRAFT_186833, HELRODRAFT_68567; adenylate/nucleoside-diphosphate kinase: HELRODRAFT_85518.
* IDP => IMP. IDP + H2O <=> IMP + Orthophosphate (R00961, EC 3.6.1.6, 3.6.1.64). Catalysed by ectonucleoside triphosphate diphosphohydrolase 5/6: HELRODRAFT_133471; soluble calcium-activated nucleotidase 1: HELRODRAFT_69675, HELRODRAFT_77501; U8 snoRNA-decapping enzyme: HELRODRAFT_69527.
* dAMP <=> dADP. ATP + dAMP <=> ADP + dADP (R01547, EC 2.7.4.3). Catalysed by adenylate kinase: HELRODRAFT_186024, HELRODRAFT_62268, HELRODRAFT_73261, HELRODRAFT_74350, HELRODRAFT_83308; adenylate kinase: HELRODRAFT_68926; adenylate/nucleoside-diphosphate kinase: HELRODRAFT_85518.
* dAMP => Deoxyadenosine. dAMP + H2O <=> Deoxyadenosine + Orthophosphate (R02088, EC 3.1.3.5, 3.1.3.89). Catalysed by 5'-nucleotidase: HELRODRAFT_69219, HELRODRAFT_80178, HELRODRAFT_86766; 5'-deoxynucleotidase: HELRODRAFT_70944; 5'-nucleotidase: HELRODRAFT_75258, HELRODRAFT_75645, HELRODRAFT_90638.
* Deoxyadenosine => Deoxyinosine. Deoxyadenosine + H2O <=> Deoxyinosine + Ammonia (R02556, EC 3.5.4.4). Catalysed by adenosine deaminase CECR1: HELRODRAFT_112911, HELRODRAFT_134508, HELRODRAFT_82370.
* Deoxyadenosine <=> Adenine. Deoxyadenosine + Orthophosphate <=> Adenine + 2-Deoxy-D-ribose 1-phosphate (R02557, EC 2.4.2.1). Catalysed by purine-nucleoside phosphorylase: HELRODRAFT_91460.

Modules complete in this genome
* Adenine ribonucleotide biosynthesis, IMP => ADP,ATP (M00049)
* Guanine ribonucleotide biosynthesis, IMP => GDP,GTP (M00050)
* Pyrimidine ribonucleotide biosynthesis, UMP => UDP/UTP,CDP/CTP (M00052)
* Deoxyribonucleotide biosynthesis, ADP/GDP/CDP/UDP => dATP/dGTP/dCTP/dUTP (M00053)
* Adenine ribonucleotide degradation, AMP => Urate (M00958)
